Nucleotide sugar metabolism in Campylobacter jejuni subsp jejuni LMG 23223
Subsystem of AGORA2 Campylobacter jejuni subsp jejuni LMG 23223, a genome-scale metabolic model of Campylobacter jejuni subsp jejuni LMG 23223, version 2.01. It holds 7 reactions and 8 genes.

1. GTP:alpha-D-glucose-1-phosphate guanylyltransferase (AGPGT)
   D-Glucose 1-phosphate + GTP + H+ => GDP-glucose + Diphosphate  (cytosol)
   Genes: WP_032599546.1 or CJE104_RS01250

2. CDP-3,6-dideoxy-D-glucose 2-epimerase (DDOGE)
   CDP-3,6-dideoxy-D-glucose <=> CDP-3,6-dideoxy-D-mannose  (cytosol)
   Genes: CJE104_RS01275 or WP_032599544.1

3. ADP:glucose-1-phosphate adenylyltransferase (G1PAT)
   ADP + D-Glucose 1-phosphate + H+ <=> ADP alpha-D-glucoside(2-) + phosphate  (cytosol)
   Genes: WP_002872792.1

4. Glucose-1-Phosphate Thymidylyltransferase (G1PTT), EC 2.7.7.24
   dTTP + D-Glucose 1-phosphate + H+ => dTDP-glucose(2-) + Diphosphate  (cytosol)

5. DTDPglucose 4, 6-Dehydratase (TDPGDH), EC 4.2.1.46
   dTDP-glucose(2-) => dTDP-4-dehydro-6-deoxy-alpha-D-glucose(2-) + H2O  (cytosol)

6. UDP-4-amino-4-deoxy-L-arabinose--oxoglutarate aminotransferase (OGLUAT)
   L-glutamate + UDP-4-ketopentose <=> 2-Oxoglutarate + UDP-4-amino-4-deoxy-L-arabinose  (cytosol)
   Genes: WP_002872450.1

7. ADP:D-ribose-5-phosphate adenylyltransferase (R5PAT)
   ADP + H+ + alpha-D-Ribose 5-phosphate <=> ADPribose + phosphate  (cytosol)
   Genes: WP_002872355.1 or CJE104_RS06670

Genes: WP_032599546.1, CJE104_RS01250, CJE104_RS01275, WP_032599544.1, WP_002872792.1, WP_002872450.1, WP_002872355.1, CJE104_RS06670